One subsystem of AA1 (Toepfer-Lab/C7-maize-syncom), a genome-scale metabolic model of an organism or community that the file does not name: 14 reactions and 11 genes.
The model file names no subsystems; reactions are grouped by the subsystem or pathway that their identifiers have in BiGG, VMH, KEGG or MetaCyc, so a group may be only a fragment of its pathway.

1. Glucose 6-phosphate dehydrogenase, EC 1.1.1.363, 1.1.1.49
   D-Glucose 6-phosphate + NADP+ ⇌ 6-phospho-D-glucono-1,5-lactone + H+ + NADPH  (cytosol)
   Genes: WP_079221498.1

2. 6-phosphogluconolactonase, EC 3.1.1.31
   6-phospho-D-glucono-1,5-lactone + H2O → 6-Phospho-D-gluconate + H+  (cytosol)
   Genes: WP_079221496.1

3. 6-phosphogluconate dehydratase, EC 4.2.1.12
   6-Phospho-D-gluconate → 2-Dehydro-3-deoxy-D-gluconate 6-phosphate + H2O  (cytosol)
   Genes: WP_079221495.1

4. 2-dehydro-3-deoxy-phosphogluconate aldolase, EC 4.1.2.14, 4.1.2.55
   2-Dehydro-3-deoxy-D-gluconate 6-phosphate → Glyceraldehyde 3-phosphate + Pyruvate  (cytosol)
   Genes: WP_079224507.1

5. Transaldolase, EC 2.2.1.2
   Glyceraldehyde 3-phosphate + Sedoheptulose 7-phosphate ⇌ D-Erythrose 4-phosphate + D-Fructose 6-phosphate  (cytosol)
   Genes: WP_079220703.1

6. Sedoheptulose 1,7-bisphosphate D-glyceraldehyde-3-phosphate-lyase, EC 4.1.2.13
   Sedoheptulose 1,7-bisphosphate ⇌ Dihydroxyacetone phosphate + D-Erythrose 4-phosphate  (cytosol)

7. Transketolase, EC 2.2.1.1
   D-Erythrose 4-phosphate + D-Xylulose 5-phosphate ⇌ D-Fructose 6-phosphate + Glyceraldehyde 3-phosphate  (cytosol)
   Genes: WP_079223020.1

8. Transketolase, EC 2.2.1.1
   Alpha-D-Ribose 5-phosphate + D-Xylulose 5-phosphate ⇌ Glyceraldehyde 3-phosphate + Sedoheptulose 7-phosphate  (cytosol)
   Genes: WP_079223020.1

9. Phosphofructokinase (s7p), EC 2.7.1.11
   ATP + Sedoheptulose 7-phosphate → ADP + H+ + Sedoheptulose 1,7-bisphosphate  (cytosol)
   Genes: WP_079223116.1

10. Phosphogluconate dehydrogenase, EC 1.1.1.351, 1.1.1.44
   6-Phospho-D-gluconate + NADP+ → CO2 + NADPH + D-Ribulose 5-phosphate  (cytosol)
   Genes: WP_079223380.1

11. Ribulose 5-phosphate 3-epimerase, EC 5.1.3.1
   D-Ribulose 5-phosphate ⇌ D-Xylulose 5-phosphate  (cytosol)
   Genes: WP_079223905.1

12. Ribose-5-phosphate isomerase, EC 5.3.1.6
   Alpha-D-Ribose 5-phosphate ⇌ D-Ribulose 5-phosphate  (cytosol)
   Genes: WP_079223087.1

13. Glucose 6 phosphate isomerase, EC 5.1.3.15, 5.3.1.9
   D-Glucose 6-phosphate ⇌ Beta D glucose 6 phosphate  (cytosol)
   Genes: WP_079221489.1

14. Beta-D-Glucose-6-phosphate NADP+ 1-oxoreductase, EC 1.1.1.363, 1.1.1.49
   Beta D glucose 6 phosphate + NADP+ → 6-phospho-D-glucono-1,5-lactone + H+ + NADPH  (cytosol)
   Genes: WP_079221498.1

Subsystem: Pentose phosphate pathway